Metabolic pathways - Burkholderia sp. JP2-270 (part 5 of 11)
KEGG pathway burk01100
Organism: Burkholderia sp. JP2-270 (Prokaryotes > Bacteria > Betaproteobacteria > Burkholderia)
Genes are placed on KEGG's reference pathway by orthology. The organism may not use every step.

Phosphatidylethanolamine (PE) biosynthesis, PA => PS => PE (module M00093, complete in this genome):
2. CDP-diacylglycerol <=> Phosphatidylserine. CDP-diacylglycerol + L-Serine <=> CMP + Phosphatidylserine (R01800, EC 2.7.8.8). Catalysed by CDP-diacylglycerol---serine O-phosphatidyltransferase: pssA (DM992_08745).
3. Phosphatidylserine <=> Phosphatidylethanolamine. Phosphatidylserine <=> Phosphatidylethanolamine + CO2 (R02055, EC 4.1.1.65). Catalysed by phosphatidylserine decarboxylase: DM992_08740, DM992_37795.

Arginine biosynthesis, ornithine => arginine (module M00844, complete in this genome):
1. Carbamoyl phosphate + L-Ornithine <=> L-Citrulline. Carbamoyl phosphate + L-Ornithine <=> Orthophosphate + L-Citrulline (R01398, EC 2.1.3.3). Catalysed by ornithine carbamoyltransferase: argF (DM992_07190), DM992_12270.
2. L-Citrulline + L-Aspartate <=> N-(L-Arginino)succinate. ATP + L-Citrulline + L-Aspartate <=> AMP + Diphosphate + N-(L-Arginino)succinate (R01954, EC 6.3.4.5). Catalysed by argininosuccinate synthase: DM992_29215.
3. N-(L-Arginino)succinate <=> L-Arginine + Fumarate. N-(L-Arginino)succinate <=> Fumarate + L-Arginine (R01086, EC 4.3.2.1). Catalysed by argininosuccinate lyase: argH (DM992_07975), argH (DM992_36460).

GDP-Man biosynthesis, Fru-6P => GDP-Man (module M01000, complete in this genome):
1. D-Fructose 6-phosphate <=> D-Mannose 6-phosphate. D-Mannose 6-phosphate <=> D-Fructose 6-phosphate (R00772, EC 5.3.1.8). Catalysed by mannose-1-phosphate guanylyltransferase / mannose-6-phosphate isomerase: DM992_17235, DM992_19250, DM992_29895, DM992_37975.
2. D-Mannose 6-phosphate <=> D-Mannose 1-phosphate (R01818, EC 5.4.2.8). Catalysed by phosphomannomutase / phosphoglucomutase: DM992_17145.
3. D-Mannose 1-phosphate <=> GDP-mannose. GTP + D-Mannose 1-phosphate <=> Diphosphate + GDP-mannose (R00885, EC 2.7.7.13). Catalysed by mannose-1-phosphate guanylyltransferase / mannose-6-phosphate isomerase: DM992_17235, DM992_19250, DM992_29895, DM992_37975.

GDP-6-deoxy-Tal biosynthesis, GDP-Man => GDP-6-deoxy-Tal (module M01019, complete in this genome):
1. GDP-mannose <=> GDP-4-dehydro-6-deoxy-D-mannose. GDP-mannose <=> GDP-4-dehydro-6-deoxy-D-mannose + H2O (R00888, EC 4.2.1.47). Catalysed by GDPmannose 4,6-dehydratase: gmd (DM992_17210), gmd (DM992_30725).
2. GDP-4-dehydro-6-deoxy-D-mannose <=> GDP-6-deoxy-D-talose. GDP-6-deoxy-D-talose + NAD+ <=> GDP-4-dehydro-6-deoxy-D-mannose + NADH + H+ (R03396, EC 1.1.1.135). Catalysed by GDP-6-deoxy-D-talose 4-dehydrogenase: DM992_17205, DM992_30720. Alternatively: GDP-6-deoxy-D-talose + NADP+ <=> GDP-4-dehydro-6-deoxy-D-mannose + NADPH + H+ (R03398, EC 1.1.1.135). Catalysed by GDP-6-deoxy-D-talose 4-dehydrogenase: DM992_17205, DM992_30720.

Cysteine biosynthesis, serine => cysteine (module M00021, complete in this genome):
1. L-Serine <=> O-Acetyl-L-serine. L-Serine + Acetyl-CoA <=> O-Acetyl-L-serine + CoA (R00586, EC 2.3.1.30). Catalysed by serine O-acetyltransferase: cysE (DM992_09835), DM992_26210, DM992_28275.
2. O-Acetyl-L-serine + Hydrogen sulfide <=> L-Cysteine. O-Acetyl-L-serine + Hydrogen sulfide <=> L-Cysteine + Acetate (R00897, EC 2.5.1.47). Catalysed by cysteine synthase: DM992_12155.

Polyamine biosynthesis, arginine => ornithine => putrescine (module M00134, complete in this genome):
1. L-Arginine <=> L-Ornithine. L-Arginine + H2O <=> L-Ornithine + Urea (R00551, EC 3.5.3.1). Catalysed by arginase: DM992_02695.
2. L-Ornithine <=> Putrescine. L-Ornithine <=> Putrescine + CO2 (R00670, EC 4.1.1.17). Catalysed by ornithine decarboxylase: DM992_20335.

Glutathione biosynthesis, glutamate => glutathione (module M00118, complete in this genome):
1. L-Glutamate <=> gamma-L-Glutamyl-L-cysteine. ATP + L-Glutamate + L-Cysteine <=> ADP + Orthophosphate + gamma-L-Glutamyl-L-cysteine (R00894, EC 6.3.2.2). Catalysed by glutamate---cysteine ligase: DM992_04035, gshA (DM992_05550); glutamate---cysteine ligase / carboxylate-amine ligase: DM992_03570.
2. gamma-L-Glutamyl-L-cysteine <=> Glutathione. ATP + gamma-L-Glutamyl-L-cysteine + Glycine <=> ADP + Orthophosphate + Glutathione (R00497, EC 6.3.2.3). Catalysed by glutathione synthase: DM992_05555.

Anthranilate degradation, anthranilate => catechol (module M00637, complete in this genome):
1. Anthranilate <=> Catechol. Anthranilate + Oxygen + NADH + H+ <=> Catechol + Ammonia + CO2 + NAD+ (R00823, EC 1.14.12.1). Catalysed by anthranilate 1,2-dioxygenase large subunit: DM992_29670; anthranilate 1,2-dioxygenase small subunit: DM992_29675; anthranilate 1,2-dioxygenase ferredoxin component: DM992_29680; anthranilate 1,2-dioxygenase ferredoxin reductase component: DM992_29685. Alternatively: Anthranilate + Oxygen + NADPH + H+ <=> Catechol + Ammonia + CO2 + NADP+ (R00825, EC 1.14.12.1). Catalysed by anthranilate 1,2-dioxygenase large subunit: DM992_29670; anthranilate 1,2-dioxygenase small subunit: DM992_29675; anthranilate 1,2-dioxygenase ferredoxin component: DM992_29680; anthranilate 1,2-dioxygenase ferredoxin reductase component: DM992_29685.

Phosphate acetyltransferase-acetate kinase pathway, acetyl-CoA => acetate (module M00579, complete in this genome):
1. Acetyl-CoA <=> Acetyl phosphate. Acetyl-CoA + Orthophosphate <=> CoA + Acetyl phosphate (R00230, EC 2.3.1.8). Catalysed by phosphate acetyltransferase: DM992_21865.
2. Acetyl phosphate <=> Acetate. ATP + Acetate <=> ADP + Acetyl phosphate (R00315, EC 2.7.2.1). Catalysed by acetate kinase: DM992_21860.

Proline degradation, proline => glutamate (module M00970, complete in this genome):
1. L-Proline <=> (S)-1-Pyrroline-5-carboxylate. L-Proline + Quinone <=> (S)-1-Pyrroline-5-carboxylate + Hydroquinone (R01253, EC 1.5.5.2). Catalysed by proline dehydrogenase: DM992_02775; RHH-type transcriptional regulator, proline utilization regulon repressor / proline dehydrogenase / delta 1-pyrroline-5-carboxylate dehydrogenase: putA (DM992_03340).
2. (S)-1-Pyrroline-5-carboxylate <=> L-Glutamate 5-semialdehyde. L-Glutamate 5-semialdehyde <=> (S)-1-Pyrroline-5-carboxylate + H2O (R03314). Non-enzymatic.
3. L-Glutamate 5-semialdehyde <=> L-Glutamate. L-Glutamate 5-semialdehyde + NADP+ + H2O <=> L-Glutamate + NADPH + H+ (R13148, EC 1.2.1.88). Catalysed by RHH-type transcriptional regulator, proline utilization regulon repressor / proline dehydrogenase / delta 1-pyrroline-5-carboxylate dehydrogenase: putA.

Cobalamin biosynthesis, anaerobic, uroporphyrinogen III => sirohydrochlorin => cobyrinate a,c-diamide (module M00924, partly present):
1. Uroporphyrinogen III <=> Precorrin 2. 2 S-Adenosyl-L-methionine + Uroporphyrinogen III <=> 2 S-Adenosyl-L-homocysteine + Precorrin 2 (R03194, EC 2.1.1.107). Catalysed by uroporphyrin-III C-methyltransferase: cobA (DM992_07755), cobA (DM992_12900), cobA (DM992_32215); uroporphyrinogen III methyltransferase / synthase: DM992_08005.
2. Precorrin 2 <=> Sirohydrochlorin. Reaction R03947. No gene is listed for this step.
3. Sirohydrochlorin <=> Cobalt-sirohydrochlorin. Sirohydrochlorin + Cobalt ion <=> Cobalt-sirohydrochlorin + 2 H+ (R05807, EC 4.99.1.3). Catalysed by sirohydrochlorin cobaltochelatase: DM992_07760.
4. Cobalt-sirohydrochlorin <=> Cobalt-factor III. Cobalt-sirohydrochlorin + S-Adenosyl-L-methionine <=> Cobalt-factor III + S-Adenosyl-L-homocysteine (R05808, EC 2.1.1.151). Catalysed by precorrin-2/cobalt-factor-2 C20-methyltransferase: DM992_12760.
5. Cobalt-factor III <=> Cobalt-precorrin 4. S-Adenosyl-L-methionine + Cobalt-factor III + Reduced acceptor <=> S-Adenosyl-L-homocysteine + Cobalt-precorrin 4 + Acceptor (R11580, EC 2.1.1.272). Catalysed by cobalt-precorrin 5A hydrolase / cobalt-factor III methyltransferase / precorrin-3B C17-methyltransferase: cobJ (DM992_12765).
6. Cobalt-precorrin 4 <=> Cobalt-precorrin 5A. Cobalt-precorrin 4 + S-Adenosyl-L-methionine <=> Cobalt-precorrin 5A + S-Adenosyl-L-homocysteine (R05810, EC 2.1.1.271). Catalysed by precorrin-4/cobalt-precorrin-4 C11-methyltransferase: cobM (DM992_12730).
7. Cobalt-precorrin 5A <=> Cobalt-precorrin 5B. Cobalt-precorrin 5A + H2O <=> Cobalt-precorrin 5B + Acetaldehyde (R07772, EC 3.7.1.12). Catalysed by cobalt-precorrin 5A hydrolase: DM992_12905; cobalt-precorrin 5A hydrolase / cobalt-factor III methyltransferase / precorrin-3B C17-methyltransferase: cobJ.
8. Cobalt-precorrin 5B <=> Cobalt-precorrin 6. Cobalt-precorrin 5B + S-Adenosyl-L-methionine <=> Cobalt-precorrin 6 + S-Adenosyl-L-homocysteine (R07773, EC 2.1.1.195). Catalysed by cobalt-precorrin-5B (C1)-methyltransferase: DM992_12740.
9. Cobalt-precorrin 6 <=> Cobalt-dihydro-precorrin 6. Cobalt-precorrin 6 + NADH + H+ <=> Cobalt-dihydro-precorrin 6 + NAD+ (R05812, EC 1.3.1.106). Catalysed by precorrin-6A/cobalt-precorrin-6A reductase: DM992_12735.
10. Cobalt-dihydro-precorrin 6 <=> Cobalt-precorrin 7. Cobalt-dihydro-precorrin 6 + S-Adenosyl-L-methionine <=> Cobalt-precorrin 7 + S-Adenosyl-L-homocysteine + CO2 (R07774, EC 2.1.1.196). Catalysed by precorrin-6B C5,15-methyltransferase / cobalt-precorrin-6B C5,C15-methyltransferase: DM992_12745.
11. Cobalt-precorrin 7 <=> Cobalt-precorrin 8. Cobalt-precorrin 7 + S-Adenosyl-L-methionine <=> Cobalt-precorrin 8 + S-Adenosyl-L-homocysteine (R07775, EC 2.1.1.289). Catalysed by precorrin-6B C5,15-methyltransferase / cobalt-precorrin-6B C5,C15-methyltransferase: DM992_12745.
12. Cobalt-precorrin 8 <=> Cobyrinate (R05814, EC 5.4.99.60). Catalysed by precorrin-8X/cobalt-precorrin-8 methylmutase: DM992_12755.
13. Cobyrinate <=> Cob(II)yrinate a,c diamide. Cobyrinate + 2 L-Glutamine + 2 ATP + 2 H2O <=> Cob(II)yrinate a,c diamide + 2 L-Glutamate + 2 ADP + 2 Orthophosphate (R05815, EC 6.3.5.11). Catalysed by cobyrinic acid a,c-diamide synthase: DM992_12915.

Catechol meta-cleavage, catechol => acetyl-CoA / 4-methylcatechol => propanoyl-CoA (module M00569, partly present):
1. Catechol <=> 2-Hydroxymuconate semialdehyde. Catechol + Oxygen <=> 2-Hydroxymuconate semialdehyde (R00816, EC 1.13.11.2). Catalysed by catechol 2,3-dioxygenase: DM992_34335.
2. 2-Hydroxymuconate semialdehyde <=> 2-Hydroxymuconate. Reaction R02762. No gene is listed for this step.
3. 2-Hydroxymuconate <=> gamma-Oxalocrotonate (R03966, EC 5.3.2.6). Catalysed by 4-oxalocrotonate tautomerase: DM992_28765, DM992_30065, DM992_31325.
4. gamma-Oxalocrotonate <=> 2-Hydroxy-2,4-pentadienoate. Reaction R02602. No gene is listed for this step.
5. 2-Hydroxy-2,4-pentadienoate <=> 4-Hydroxy-2-oxopentanoate. 2-Hydroxy-2,4-pentadienoate + H2O <=> 4-Hydroxy-2-oxopentanoate (R02601, EC 4.2.1.80). Catalysed by 2-oxopent-4-enoate/cis-2-oxohex-4-enoate hydratase: dmpE (DM992_32625).
6. 4-Hydroxy-2-oxopentanoate <=> Pyruvate + Acetaldehyde. Acetaldehyde + Pyruvate <=> 4-Hydroxy-2-oxopentanoate (R00750, EC 4.1.3.39). Catalysed by 4-hydroxy-2-oxovalerate/4-hydroxy-2-oxohexanoate aldolase: dmpG (DM992_32615).
7. Acetaldehyde <=> Acetyl-CoA. Acetaldehyde + CoA + NAD+ <=> Acetyl-CoA + NADH + H+ (R00228, EC 1.2.1.10). Catalysed by acetaldehyde/propanal dehydrogenase: DM992_32620.
8. New starting compound: 4-Methylcatechol <=> 2-Hydroxy-5-methyl-cis,cis-muconic semialdehyde. 4-Methylcatechol + Oxygen <=> 2-Hydroxy-5-methyl-cis,cis-muconic semialdehyde (R05295, EC 1.13.11.2). Catalysed by catechol 2,3-dioxygenase: DM992_34335.
9. 2-Hydroxy-5-methyl-cis,cis-muconic semialdehyde <=> 2-Hydroxy-5-methyl-cis,cis-muconate. Reaction R05353. No gene is listed for this step.
10. 2-Hydroxy-5-methyl-cis,cis-muconate <=> 2-Oxo-5-methyl-cis-muconate (R05389, EC 5.3.2.6). Catalysed by 4-oxalocrotonate tautomerase: DM992_28765, DM992_30065, DM992_31325.
11. 2-Oxo-5-methyl-cis-muconate <=> 2-Hydroxy-cis-hex-2,4-dienoate. Reaction R05374. No gene is listed for this step.
12. 2-Hydroxy-cis-hex-2,4-dienoate <=> 4-Hydroxy-2-oxohexanoic acid. 2-Hydroxy-cis-hex-2,4-dienoate + H2O <=> 4-Hydroxy-2-oxohexanoic acid (R05864, EC 4.2.1.132). Catalysed by 2-oxopent-4-enoate/cis-2-oxohex-4-enoate hydratase: dmpE.
13. 4-Hydroxy-2-oxohexanoic acid <=> Pyruvate + Propanal. Propanal + Pyruvate <=> 4-Hydroxy-2-oxohexanoic acid (R05298, EC 4.1.3.43). Catalysed by 4-hydroxy-2-oxovalerate/4-hydroxy-2-oxohexanoate aldolase: dmpG.
14. Propanal <=> Propanoyl-CoA. Propanal + NAD+ + CoA <=> Propanoyl-CoA + NADH + H+ (R09097, EC 1.2.1.87). Catalysed by acetaldehyde/propanal dehydrogenase: DM992_32620.

Cobalamin biosynthesis, aerobic, uroporphyrinogen III => precorrin 2 => cobyrinate a,c-diamide (module M00925, partly present):
1. Uroporphyrinogen III <=> Precorrin 2. Reaction R03194 (cobA, DM992_08005), as in step 1 of module M00924.
2. Precorrin 2 <=> Precorrin 3A. S-Adenosyl-L-methionine + Precorrin 2 <=> S-Adenosyl-L-homocysteine + Precorrin 3A + H+ (R03948, EC 2.1.1.130). Catalysed by precorrin-2/cobalt-factor-2 C20-methyltransferase: DM992_12760.
3. Precorrin 3A <=> Precorrin 3B. Precorrin 3A + Oxygen + NADH + H+ <=> Precorrin 3B + NAD+ + H2O (R05217, EC 1.14.13.83). Catalysed by precorrin-3B synthase: cobG (DM992_12750).
4. Precorrin 3B <=> Precorrin 4. S-Adenosyl-L-methionine + Precorrin 3B <=> S-Adenosyl-L-homocysteine + Precorrin 4 (R05180, EC 2.1.1.131). Catalysed by cobalt-precorrin 5A hydrolase / cobalt-factor III methyltransferase / precorrin-3B C17-methyltransferase: cobJ.
5. Precorrin 4 <=> Precorrin 5. S-Adenosyl-L-methionine + Precorrin 4 <=> S-Adenosyl-L-homocysteine + Precorrin 5 (R05181, EC 2.1.1.133). Catalysed by precorrin-4/cobalt-precorrin-4 C11-methyltransferase: cobM.
6. Precorrin 5 <=> Precorrin 6X. Reaction R05219. No gene is listed for this step.
7. Precorrin 6X <=> Precorrin 6Y. Precorrin 6Y + NADP+ <=> Precorrin 6X + NADPH + H+ (R05150, EC 1.3.1.54). Catalysed by precorrin-6A/cobalt-precorrin-6A reductase: DM992_12735.
8. Precorrin 6Y <=> Precorrin 8X. 2 S-Adenosyl-L-methionine + Precorrin 6Y <=> 2 S-Adenosyl-L-homocysteine + Precorrin 8X + CO2 (R05149, EC 2.1.1.132). Catalysed by precorrin-6B C5,15-methyltransferase / cobalt-precorrin-6B C5,C15-methyltransferase: DM992_12745.
9. Precorrin 8X <=> Hydrogenobyrinate (R05177, EC 5.4.99.61). Catalysed by precorrin-8X/cobalt-precorrin-8 methylmutase: DM992_12755.
10. Hydrogenobyrinate <=> Hydrogenobyrinate a,c diamide. Hydrogenobyrinate + 2 L-Glutamine + 2 ATP + 2 H2O <=> Hydrogenobyrinate a,c diamide + 2 Orthophosphate + 2 L-Glutamate + 2 ADP (R05224, EC 6.3.5.9). Catalysed by cobyrinic acid a,c-diamide synthase: DM992_12915.
11. Hydrogenobyrinate a,c diamide <=> Cob(II)yrinate a,c diamide. Hydrogenobyrinate a,c diamide + Cobalt ion + ATP + H2O <=> Cob(II)yrinate a,c diamide + Orthophosphate + ADP + H+ (R05227, EC 6.6.1.2). Catalysed by cobaltochelatase CobN: DM992_12885.

KDO2-lipid A biosynthesis, Raetz pathway, LpxL-LpxM type (module M00060, partly present):
1. UDP-N-acetyl-alpha-D-glucosamine <=> UDP-3-O-(3-hydroxytetradecanoyl)-N-acetylglucosamine. (3R)-3-Hydroxytetradecanoyl-[acyl-carrier protein] + UDP-N-acetyl-alpha-D-glucosamine <=> Acyl-carrier protein + UDP-3-O-(3-hydroxytetradecanoyl)-N-acetylglucosamine (R04567, EC 2.3.1.129). Catalysed by UDP-N-acetylglucosamine acyltransferase: DM992_10330.
2. UDP-3-O-(3-hydroxytetradecanoyl)-N-acetylglucosamine <=> UDP-3-O-(3-hydroxytetradecanoyl)-D-glucosamine. UDP-3-O-(3-hydroxytetradecanoyl)-N-acetylglucosamine + H2O <=> UDP-3-O-(3-hydroxytetradecanoyl)-D-glucosamine + Acetate (R04587, EC 3.5.1.108). Catalysed by UDP-3-O-[3-hydroxymyristoyl] N-acetylglucosamine deacetylase: DM992_00025, DM992_01190.
3. UDP-3-O-(3-hydroxytetradecanoyl)-D-glucosamine <=> UDP-2,3-bis(3-hydroxytetradecanoyl)glucosamine. UDP-3-O-(3-hydroxytetradecanoyl)-D-glucosamine + (3R)-3-Hydroxytetradecanoyl-[acyl-carrier protein] <=> UDP-2,3-bis(3-hydroxytetradecanoyl)glucosamine + Acyl-carrier protein (R04550, EC 2.3.1.191). Catalysed by UDP-3-O-[3-hydroxymyristoyl] glucosamine N-acyltransferase: lpxD (DM992_10320).
4. UDP-2,3-bis(3-hydroxytetradecanoyl)glucosamine <=> Lipid X. UDP-2,3-bis(3-hydroxytetradecanoyl)glucosamine + H2O <=> UMP + Lipid X (R04549, EC 3.6.1.54). Catalysed by UDP-2,3-diacylglucosamine hydrolase: DM992_09840.
5. UDP-2,3-bis(3-hydroxytetradecanoyl)glucosamine + Lipid X <=> Lipid A disaccharide. UDP-2,3-bis(3-hydroxytetradecanoyl)glucosamine + Lipid X <=> UDP + Lipid A disaccharide (R04606, EC 2.4.1.182). Catalysed by lipid-A-disaccharide synthase: DM992_10335.
6. Lipid A disaccharide <=> 2,3,2'3'-Tetrakis(3-hydroxytetradecanoyl)-D-glucosaminyl-1,6-beta-D-glucosamine 1,4'-bisphosphate. ATP + Lipid A disaccharide <=> ADP + 2,3,2'3'-Tetrakis(3-hydroxytetradecanoyl)-D-glucosaminyl-1,6-beta-D-glucosamine 1,4'-bisphosphate (R04657, EC 2.7.1.130). Catalysed by tetraacyldisaccharide 4'-kinase: DM992_07240.
7. 2,3,2'3'-Tetrakis(3-hydroxytetradecanoyl)-D-glucosaminyl-1,6-beta-D-glucosamine 1,4'-bisphosphate <=> 3-Deoxy-D-manno-octulosonyl-lipid IV(A). 2,3,2'3'-Tetrakis(3-hydroxytetradecanoyl)-D-glucosaminyl-1,6-beta-D-glucosamine 1,4'-bisphosphate + CMP-3-deoxy-D-manno-octulosonate <=> 3-Deoxy-D-manno-octulosonyl-lipid IV(A) + CMP (R04658, EC 2.4.99.12). Catalysed by 3-deoxy-D-manno-octulosonic-acid transferase: DM992_17130.
8. 3-Deoxy-D-manno-octulosonyl-lipid IV(A) <=> KDO2-lipid IVA. 3-Deoxy-D-manno-octulosonyl-lipid IV(A) + CMP-3-deoxy-D-manno-octulosonate <=> KDO2-lipid IVA + CMP (R05074, EC 2.4.99.13). Catalysed by 3-deoxy-D-manno-octulosonic-acid transferase: DM992_17130.
9. KDO2-lipid IVA <=> Lauroyl-KDO2-lipid IV(A). Dodecanoyl-[acyl-carrier protein] + KDO2-lipid IVA <=> Lauroyl-KDO2-lipid IV(A) + Acyl-carrier protein (R05146, EC 2.3.1.241). Catalysed by Kdo2-lipid IVA lauroyltransferase/acyltransferase: DM992_04405, DM992_12465.
10. Lauroyl-KDO2-lipid IV(A) <=> KDO2-lipid A. Reaction R05075. No gene is listed for this step.

Methionine biosynthesis, aspartate => homoserine => methionine (module M00017, partly present):
1. L-Aspartate <=> 4-Phospho-L-aspartate. Reaction R00480 (DM992_09885), as in step 1 of module M00016.
2. 4-Phospho-L-aspartate <=> L-Aspartate 4-semialdehyde. Reaction R02291 (asd), as in step 2 of module M00016.
3. L-Aspartate 4-semialdehyde <=> L-Homoserine. Reaction R01773 (DM992_11355, DM992_18155), as in step 3 of module M00018. Alternatively: Reaction R01775 (DM992_11355, DM992_18155), as in step 3 of module M00018.
4. L-Homoserine <=> O-Succinyl-L-homoserine. Succinyl-CoA + L-Homoserine <=> CoA + O-Succinyl-L-homoserine (R01777, EC 2.3.1.46). Catalysed by homoserine O-acetyltransferase/O-succinyltransferase: DM992_04305.
5. O-Succinyl-L-homoserine <=> L-Cystathionine. Reaction R03260. No gene is listed for this step.
6. From the product of step 3: L-Homoserine <=> O-Phospho-L-homoserine. Reaction R01771 (DM992_30125), as in step 4 of module M00018.
7. O-Phospho-L-homoserine <=> L-Cystathionine. Reaction R13363. No gene is listed for this step.
8. L-Cystathionine <=> L-Homocysteine. L-Cystathionine + H2O <=> L-Homocysteine + Ammonia + Pyruvate (R01286, EC 4.4.1.13). Catalysed by cysteine-S-conjugate beta-lyase: DM992_11735, metC (DM992_21935).
9. L-Homocysteine <=> L-Methionine. 5-Methyltetrahydrofolate + L-Homocysteine <=> Tetrahydrofolate + L-Methionine (R00946, EC 2.1.1.13). Catalysed by 5-methyltetrahydrofolate--homocysteine methyltransferase: DM992_05245, DM992_05250. Alternatively: 5-Methyltetrahydropteroyltri-L-glutamate + L-Homocysteine <=> Tetrahydropteroyltri-L-glutamate + L-Methionine (R04405, EC 2.1.1.14). Catalysed by 5-methyltetrahydropteroyltriglutamate--homocysteine methyltransferase: DM992_24060.

Reductive citrate cycle (Arnon-Buchanan cycle) (module M00173, partly present):
1. Acetyl-CoA <=> Pyruvate. Reaction R01196 or R10866. No gene is listed for this step.
2. Pyruvate <=> Phosphoenolpyruvate. ATP + Pyruvate + H2O <=> AMP + Phosphoenolpyruvate + Orthophosphate (R00199, EC 2.7.9.2). Catalysed by pyruvate, water dikinase: DM992_10360, DM992_20595.
3. Phosphoenolpyruvate <=> Oxaloacetate. Orthophosphate + Oxaloacetate <=> H2O + Phosphoenolpyruvate + CO2 (R00345, EC 4.1.1.31). Catalysed by phosphoenolpyruvate carboxylase: DM992_07990.
4. Oxaloacetate <=> (S)-Malate. Reaction R00342 (DM992_30510), as in step 10 of module M00009.
5. (S)-Malate <=> Fumarate. Reaction R01082 (DM992_09130, fumC), as in step 9 of module M00009.
6. Fumarate <=> Succinate. Reaction R02164 (DM992_30530, sdhB, sdhC, sdhD), as in step 8 of module M00009.
7. Succinate <=> Succinyl-CoA. Reaction R00405 (DM992_06745, DM992_06740), as in step 7 of module M00009.
8. Succinyl-CoA <=> 2-Oxoglutarate. Reaction R01197. No gene is listed for this step.
9. 2-Oxoglutarate <=> Isocitrate. Reaction R00267 (DM992_07470, DM992_07475), as in step 3 of module M00009.
10. Isocitrate <=> cis-Aconitate. Reaction R01900 (acnA, acnB), as in step 2 of module M00009.
11. cis-Aconitate <=> Citrate. Reaction R01325 (acnA, acnB), as in step 2 of module M00009.
12. Citrate <=> (3S)-Citryl-CoA. Reaction R01322. No gene is listed for this step.
13. (3S)-Citryl-CoA <=> Oxaloacetate + Acetyl-CoA. Reaction R00354. No gene is listed for this step.

Pimeloyl-ACP biosynthesis, BioC-BioH pathway, malonyl-ACP => pimeloyl-ACP (module M00572, partly present):
1. Malonyl-[acyl-carrier protein] <=> Malonyl-[acp] methyl ester. S-Adenosyl-L-methionine + Malonyl-[acyl-carrier protein] <=> S-Adenosyl-L-homocysteine + Malonyl-[acp] methyl ester (R09543, EC 2.1.1.197). Catalysed by malonyl-CoA O-methyltransferase: DM992_05625.
2. Malonyl-[acp] methyl ester <=> 3-Ketoglutaryl-[acp] methyl ester. Malonyl-[acp] methyl ester + Malonyl-[acyl-carrier protein] <=> 3-Ketoglutaryl-[acp] methyl ester + CO2 + Acyl-carrier protein (R10115, EC 2.3.1.179, 2.3.1.41). Catalysed by 3-oxoacyl-[acyl-carrier-protein] synthase I: DM992_06115; 3-oxoacyl-[acyl-carrier-protein] synthase II: fabF.
3. 3-Ketoglutaryl-[acp] methyl ester <=> 3-Hydroxyglutaryl-[acp] methyl ester. 3-Ketoglutaryl-[acp] methyl ester + NADPH + H+ <=> 3-Hydroxyglutaryl-[acp] methyl ester + NADP+ (R10116, EC 1.1.1.100). Catalysed by 3-oxoacyl-[acyl-carrier protein] reductase: DM992_06155, DM992_07705, DM992_08025, DM992_08195, DM992_08590, DM992_14405, fabG, DM992_21495, DM992_27005, DM992_28735, DM992_32565.
4. 3-Hydroxyglutaryl-[acp] methyl ester <=> Enoylglutaryl-[acp] methyl ester. 3-Hydroxyglutaryl-[acp] methyl ester <=> Enoylglutaryl-[acp] methyl ester + H2O (R10117, EC 4.2.1.59). Catalysed by 3-hydroxyacyl-[acyl-carrier-protein] dehydratase: fabZ.
5. Enoylglutaryl-[acp] methyl ester <=> Glutaryl-[acp] methyl ester. Enoylglutaryl-[acp] methyl ester + NADPH + H+ <=> Glutaryl-[acp] methyl ester + NADP+ (R10118, EC 1.3.1.10). Catalysed by enoyl-[acyl-carrier protein] reductase I: DM992_21850.
6. Glutaryl-[acp] methyl ester <=> 3-Ketopimeloyl-[acp] methyl ester. Glutaryl-[acp] methyl ester + Malonyl-[acyl-carrier protein] <=> 3-Ketopimeloyl-[acp] methyl ester + CO2 + Acyl-carrier protein (R10119, EC 2.3.1.179, 2.3.1.41). Catalysed by 3-oxoacyl-[acyl-carrier-protein] synthase I: DM992_06115; 3-oxoacyl-[acyl-carrier-protein] synthase II: fabF.
7. 3-Ketopimeloyl-[acp] methyl ester <=> 3-Hydroxypimeloyl-[acp] methyl ester. 3-Ketopimeloyl-[acp] methyl ester + NADPH + H+ <=> 3-Hydroxypimeloyl-[acp] methyl ester + NADP+ (R10120, EC 1.1.1.100). Catalysed by 3-oxoacyl-[acyl-carrier protein] reductase: DM992_06155, DM992_07705, DM992_08025, DM992_08195, DM992_08590, DM992_14405, fabG, DM992_21495, DM992_27005, DM992_28735, DM992_32565.
8. 3-Hydroxypimeloyl-[acp] methyl ester <=> Enoylpimeloyl-[acp] methyl ester. 3-Hydroxypimeloyl-[acp] methyl ester <=> Enoylpimeloyl-[acp] methyl ester + H2O (R10121, EC 4.2.1.59). Catalysed by 3-hydroxyacyl-[acyl-carrier-protein] dehydratase: fabZ.
9. Enoylpimeloyl-[acp] methyl ester <=> Pimeloyl-[acyl-carrier protein] methyl ester. Enoylpimeloyl-[acp] methyl ester + NADPH + H+ <=> Pimeloyl-[acyl-carrier protein] methyl ester + NADP+ (R10122, EC 1.3.1.10). Catalysed by enoyl-[acyl-carrier protein] reductase I: DM992_21850.
10. Pimeloyl-[acyl-carrier protein] methyl ester <=> Pimeloyl-[acyl-carrier protein]. Reaction R09725. No gene is listed for this step.

C5 isoprenoid biosynthesis, non-mevalonate pathway (module M00096, partly present):
1. D-Glyceraldehyde 3-phosphate + Pyruvate <=> 1-Deoxy-D-xylulose 5-phosphate. Pyruvate + D-Glyceraldehyde 3-phosphate <=> 1-Deoxy-D-xylulose 5-phosphate + CO2 (R05636, EC 2.2.1.7). Catalysed by 1-deoxy-D-xylulose-5-phosphate synthase: DM992_15020, DM992_30195.
2. 1-Deoxy-D-xylulose 5-phosphate <=> 2-C-Methyl-D-erythritol 4-phosphate. 2-C-Methyl-D-erythritol 4-phosphate + NADP+ <=> 1-Deoxy-D-xylulose 5-phosphate + NADPH + H+ (R05688, EC 1.1.1.267). Catalysed by 1-deoxy-D-xylulose-5-phosphate reductoisomerase: DM992_10300.
3. 2-C-Methyl-D-erythritol 4-phosphate <=> 4-(Cytidine 5'-diphospho)-2-C-methyl-D-erythritol. 2-C-Methyl-D-erythritol 4-phosphate + CTP <=> 4-(Cytidine 5'-diphospho)-2-C-methyl-D-erythritol + Diphosphate (R05633, EC 2.7.7.60). Catalysed by 2-C-methyl-D-erythritol 4-phosphate cytidylyltransferase: DM992_10790.
4. 4-(Cytidine 5'-diphospho)-2-C-methyl-D-erythritol <=> 2-Phospho-4-(cytidine 5'-diphospho)-2-C-methyl-D-erythritol. 4-(Cytidine 5'-diphospho)-2-C-methyl-D-erythritol + ATP <=> 2-Phospho-4-(cytidine 5'-diphospho)-2-C-methyl-D-erythritol + ADP (R05634, EC 2.7.1.148). Catalysed by 4-diphosphocytidyl-2-C-methyl-D-erythritol kinase: DM992_05880.
5. 2-Phospho-4-(cytidine 5'-diphospho)-2-C-methyl-D-erythritol <=> 2-C-Methyl-D-erythritol 2,4-cyclodiphosphate. 2-Phospho-4-(cytidine 5'-diphospho)-2-C-methyl-D-erythritol <=> 2-C-Methyl-D-erythritol 2,4-cyclodiphosphate + CMP (R05637, EC 4.6.1.12). Catalysed by 2-C-methyl-D-erythritol 2,4-cyclodiphosphate synthase: DM992_10795.
6. 2-C-Methyl-D-erythritol 2,4-cyclodiphosphate <=> 1-Hydroxy-2-methyl-2-butenyl 4-diphosphate. 2-C-Methyl-D-erythritol 2,4-cyclodiphosphate + 2 Reduced ferredoxin <=> 1-Hydroxy-2-methyl-2-butenyl 4-diphosphate + H2O + 2 Oxidized ferredoxin (R08689, EC 1.17.7.1). Catalysed by (E)-4-hydroxy-3-methylbut-2-enyl-diphosphate synthase: ispG (DM992_11575). Alternatively: 1-Hydroxy-2-methyl-2-butenyl 4-diphosphate + H2O + Oxidized flavodoxin <=> 2-C-Methyl-D-erythritol 2,4-cyclodiphosphate + Reduced flavodoxin (R10859, EC 1.17.7.3). Catalysed by (E)-4-hydroxy-3-methylbut-2-enyl-diphosphate synthase: ispG.
7. 1-Hydroxy-2-methyl-2-butenyl 4-diphosphate <=> Isopentenyl diphosphate. 1-Hydroxy-2-methyl-2-butenyl 4-diphosphate + 2 Reduced ferredoxin + 2 H+ <=> Isopentenyl diphosphate + 2 Oxidized ferredoxin + H2O (R05884, EC 1.17.7.4). Catalysed by 4-hydroxy-3-methylbut-2-en-1-yl diphosphate reductase: DM992_07605, DM992_25350.
8. Isopentenyl diphosphate <=> Dimethylallyl diphosphate. Reaction R01123. No gene is listed for this step.

Phenylacetate degradation, phenylaxetate => acetyl-CoA/succinyl-CoA (module M00878, partly present):
1. Phenylacetic acid <=> Phenylacetyl-CoA. ATP + Phenylacetic acid + CoA <=> AMP + Diphosphate + Phenylacetyl-CoA (R02539, EC 6.2.1.30). Catalysed by phenylacetate-CoA ligase: paaF (DM992_01365), paaF (DM992_32060).
2. Phenylacetyl-CoA <=> 2-(1,2-Epoxy-1,2-dihydrophenyl)acetyl-CoA. Phenylacetyl-CoA + Oxygen + NADPH + H+ <=> 2-(1,2-Epoxy-1,2-dihydrophenyl)acetyl-CoA + H2O + NADP+ (R09838, EC 1.14.13.149). Catalysed by ring-1,2-phenylacetyl-CoA epoxidase subunit PaaA: DM992_02525; ring-1,2-phenylacetyl-CoA epoxidase subunit PaaB: DM992_02530; ring-1,2-phenylacetyl-CoA epoxidase subunit PaaC: paaI (DM992_02535); ring-1,2-phenylacetyl-CoA epoxidase subunit PaaD: paaJ (DM992_02540); ring-1,2-phenylacetyl-CoA epoxidase subunit PaaE: paaK (DM992_02545).
3. 2-(1,2-Epoxy-1,2-dihydrophenyl)acetyl-CoA <=> 2-Oxepin-2(3H)-ylideneacetyl-CoA (R09837, EC 5.3.3.18). Catalysed by 2-(1,2-epoxy-1,2-dihydrophenyl)acetyl-CoA isomerase: DM992_01355.
4. 2-Oxepin-2(3H)-ylideneacetyl-CoA <=> 3-Oxo-5,6-dehydrosuberyl-CoA semialdehyde. Reaction R09836. No gene is listed for this step.
5. 3-Oxo-5,6-dehydrosuberyl-CoA semialdehyde <=> 3-Oxo-5,6-dehydrosuberyl-CoA. Reaction R09820. No gene is listed for this step.
6. 3-Oxo-5,6-dehydrosuberyl-CoA <=> 5-Carboxy-2-pentenoyl-CoA. 3-Oxo-5,6-dehydrosuberyl-CoA + CoA <=> 5-Carboxy-2-pentenoyl-CoA + Acetyl-CoA (R09839, EC 2.3.1.223). Catalysed by 2-(1,2-epoxy-1,2-dihydrophenyl)acetyl-CoA isomerase: DM992_01355.
7. 5-Carboxy-2-pentenoyl-CoA <=> (3S)-3-Hydroxyadipyl-CoA. 5-Carboxy-2-pentenoyl-CoA + H2O <=> (3S)-3-Hydroxyadipyl-CoA (R06942, EC 4.2.1.17). Catalysed by enoyl-CoA hydratase: DM992_01340.
8. (3S)-3-Hydroxyadipyl-CoA <=> 3-Oxoadipyl-CoA. (3S)-3-Hydroxyadipyl-CoA + NAD+ <=> 3-Oxoadipyl-CoA + NADH + H+ (R06941, EC 1.1.1.157). Catalysed by 3-hydroxybutyryl-CoA dehydrogenase: DM992_28815, DM992_32055, DM992_36800.
9. 3-Oxoadipyl-CoA <=> Succinyl-CoA. Succinyl-CoA + Acetyl-CoA <=> CoA + 3-Oxoadipyl-CoA (R00829, EC 2.3.1.16). Catalysed by acetyl-CoA acyltransferase: DM992_06355.

NAD biosynthesis, tryptophan => quinolinate => NAD (module M00912, partly present):
1. L-Tryptophan <=> L-Formylkynurenine. L-Tryptophan + Oxygen <=> L-Formylkynurenine (R00678, EC 1.13.11.11). Catalysed by tryptophan 2,3-dioxygenase: kynA (DM992_07060).
2. L-Formylkynurenine <=> L-Kynurenine. L-Formylkynurenine + H2O <=> Formate + L-Kynurenine (R01959, EC 3.5.1.9). Catalysed by arylformamidase: DM992_12605; arylformamidase: kynB (DM992_07070).
3. L-Kynurenine <=> 3-Hydroxy-L-kynurenine. Reaction R01960. No gene is listed for this step.
4. 3-Hydroxy-L-kynurenine <=> 3-Hydroxyanthranilate. 3-Hydroxy-L-kynurenine + H2O <=> 3-Hydroxyanthranilate + L-Alanine (R02668, EC 3.7.1.3). Catalysed by kynureninase: kynU (DM992_07065).
5. 3-Hydroxyanthranilate <=> 2-Amino-3-carboxymuconate semialdehyde. Reaction R02665. No gene is listed for this step.
6. 2-Amino-3-carboxymuconate semialdehyde <=> Quinolinate. Quinolinate + H2O <=> 2-Amino-3-carboxymuconate semialdehyde (R04293). Non-enzymatic.
7. Quinolinate <=> Nicotinate D-ribonucleotide. Reaction R03348 (DM992_07575), as in step 3 of module M00115.
8. Nicotinate D-ribonucleotide <=> Deamino-NAD+. Reaction R03005 (DM992_08565, DM992_21970), as in step 4 of module M00115.
